# Cardiolipin Biosynthesis CL(a-13:0/i-17:0/a-15:0/a-15:0) (SMP0046906, PW047812)

Organism: Homo sapiens
Category: Disease

## Reactions
1. NADH + Dihydroxyacetone phosphate + Hydrogen Ion => NAD + Glycerol 3-phosphate; catalyst: Glycerol-3-phosphate dehydrogenase [NAD(+)], cytoplasmic (GPD1)
2. Anteisotridecanoyl-CoA + Glycerol 3-phosphate => Coenzyme A + LPA(a-13:0/0:0); catalyst: Glycerol-3-phosphate acyltransferase 1, mitochondrial (GPAM)
3. Isoheptadecanoyl-CoA + LPA(a-13:0/0:0) => Coenzyme A + PA(a-13:0/i-17:0); catalyst: 1-acyl-sn-glycerol-3-phosphate acyltransferase epsilon (AGPAT5)
4. Cytidine triphosphate + PA(a-13:0/i-17:0) => CDP-DG(a-13:0/i-17:0) + Pyrophosphate; catalyst: Phosphatidate cytidylyltransferase 2 (CDS2); EC 2.7.7.41
5. CDP-DG(a-13:0/i-17:0) + Glycerol 3-phosphate => Cytidine monophosphate + PGP(a-13:0/i-17:0); catalyst: CDP-diacylglycerol--glycerol-3-phosphate 3-phosphatidyltransferase, mitochondrial (PGS1); EC 2.7.8.5
6. Water + PGP(a-13:0/i-17:0) => Phosphate + PG(a-13:0/i-17:0); catalyst: Phosphatidylglycerophosphatase and protein-tyrosine phosphatase 1 (PTPMT1)
7. CDP-DG(a-15:0/a-15:0) + PG(a-13:0/i-17:0) => Cytidine monophosphate + CL(a-13:0/i-17:0/a-15:0/a-15:0); catalyst: Cardiolipin synthase (CRLS1)

## Linked pathways
Glycolysis via Dihydroxyacetone phosphate

## Proteins
Phosphatidate cytidylyltransferase 2 (CDS2, O95674); Cardiolipin synthase (CRLS1, Q9UJA2); CDP-diacylglycerol--glycerol-3-phosphate 3-phosphatidyltransferase, mitochondrial (PGS1, Q32NB8); Glycerol-3-phosphate acyltransferase 1, mitochondrial (GPAM, Q9HCL2); Glycerol-3-phosphate dehydrogenase [NAD(+)], cytoplasmic (GPD1, P21695); Phosphatidylglycerophosphatase and protein-tyrosine phosphatase 1 (PTPMT1, Q8WUK0); 1-acyl-sn-glycerol-3-phosphate acyltransferase epsilon (AGPAT5, Q9NUQ2)

## Metabolites
Anteisotridecanoyl-CoA; CDP-DG(a-13:0/i-17:0); CDP-DG(a-15:0/a-15:0); CL(a-13:0/i-17:0/a-15:0/a-15:0); Coenzyme A; Cytidine monophosphate; Cytidine triphosphate; Dihydroxyacetone phosphate; Glycerol 3-phosphate; Hydrogen Ion; Isoheptadecanoyl-CoA; LPA(a-13:0/0:0); NAD; NADH; PA(a-13:0/i-17:0); PG(a-13:0/i-17:0); PGP(a-13:0/i-17:0); Phosphate; Pyrophosphate; Water

## Summary
Cardiolipin (CL) is an important component of the inner mitochondrial membrane where it constitutes about 20% of the total lipid composition. It is essential for the optimal function of numerous enzymes that are involved in mitochondrial energy metabolism. (Wikipedia) Cardiolipin biosynthesis occurs mainly in the mitochondria, but there also exists an alternative synthesis route for CDP-diacylglycerol that takes place in the endoplasmic reticulum. This second route may supplement this pathway. All membrane-localized enzymes are coloured dark green in the image. First, dihydroxyacetone phosphate (or glycerone phosphate) from glycolysis is used by the cytosolic enzyme glycerol-3-phosphate dehydrogenase [NAD(+)] to synthesize sn-glycerol 3-phosphate. Second, the mitochondrial outer membrane enzyme glycerol-3-phosphate acyltransferase esterifies an acyl-group to the sn-1 position of sn-glycerol 3-phosphate to form 1-acyl-sn-glycerol 3-phosphate (lysophosphatidic acid or LPA). Third, the enzyme 1-acyl-sn-glycerol-3-phosphate acyltransferase converts LPA into phosphatidic acid (PA or 1,2-diacyl-sn-glycerol 3-phosphate) by esterifying an acyl-group to the sn-2 position of the glycerol backbone. PA is then transferred to the inner mitochondrial membrane to continue cardiolipin synthesis. Fourth, magnesium-dependent phosphatidate cytidylyltransferase catalyzes the conversion of PA into CDP-diacylglycerol. Fifth, CDP-diacylglycerol--glycerol-3-phosphate 3-phosphatidyltransferase synthesizes phosphatidylglycerophosphate (PGP). Sixth, phosphatidylglycerophosphatase and protein-tyrosine phosphatase dephosphorylates PGP to form phosphatidylglycerol (PG). Last, cardiolipin synthase catalyzes the synthesis of cardiolipin by transferring a phosphatidyl group from a second CDP-diacylglycerol to PG. It requires a divalent metal cation cofactor. Newly synthesized cardiolipins undergo remodeling, a process carried out by the enzyme tafazzin. A mutated tafazzin gene disrupts this post-synthetic remodeling and causes Barth syndrome (BTHS), an X-linked human disease (PMID: 16973164). BTHS patients seem to lack acyl specificity and consequently, many potential cardiolipin species can exist (PMID: 16226238).

## References
PMID 16678169, PMID 21173190, PMID 22409430, PMID 18238778, PMID 16460752, PMID 24549054, PMID 7772607, PMID 14702039, PMID 17974005